# beta-Lactam resistance - Pseudoalteromonas sp. R3
KEGG pathway psrr01501
Organism: Pseudoalteromonas sp. R3 (Prokaryotes > Bacteria > other Gammaproteobacteria > Pseudoalteromonas)
Projected from a reference pathway through KEGG orthologs, so not all of it need apply to this organism.
Class: Human Diseases > Drug resistance: antimicrobial

The beta-lactam antibiotics are the most widely used group of antibiotics, which exert their effect by interfering with the structural crosslinking of peptidoglycans in bacterial cell walls. Over the past decades, a rapid increase in the number of beta-lactam-resistant clinical isolates is observed. Bacterial resistance to beta-lactam antibiotics can be achieved by any of the following strategies: producing inactivating enzymes called beta-lactamases, altering the beta-lactam targets of penicillin-binding proteins (PBPs), reducing transport of beta-lactams into the periplasmic space via changes in porins, and using the mechanisms for exclusion of beta-lactams by way of efflux pumps. Resistance may result from intrinsic properties of organisms, through gene mutations, and through plasmid- and transposon-specified genes.

Interactions and regulation (reference wiring, genes placed by orthology):
  Key: -> activation, -| inhibition, => induced expression, =| repressed expression, --- binding, -+- dissociation, ..> indirect effect, -/- lost interaction, ... state change.
  beta-Lactam antibiotics -> ELR70_08675 [ampG] (indirect effect)
  ELR70_08675 [ampG] -> ELR70_03870 [nagZ]/ELR70_07235 [nagZ] (indirect effect)

Genes:
  ELR70_08675: MFS transporter [K08218]
  ELR70_03870: glycoside hydrolase family 3 protein [K01207; EC 3.2.1.52]
  ELR70_07235: glycoside hydrolase family 3 protein [K01207; EC 3.2.1.52]
  ELR70_17390: class
